3-chlorocatechol degradation II (ortho) in an organism or community that the file does not name
Subsystem of metaCycRxns (SysBioChalmers/RAVEN), a genome-scale metabolic model of an organism or community that the file does not name. It holds 5 reactions.

- (+)-5-chloromuconolactone => 4-Carboxymethylenebut-2-en-4-olide + Cl- + H+. RXN-10087, no gene assigned. PMID 8647072.
- 4-Carboxymethylenebut-2-en-4-olide + H2O => Maleylacetate + H+. 4-Carboxymethylenebut-2-en-4-olide lactonohydrolase (EC 3.1.1.45), no gene assigned.
- Maleylacetate + NADH-P-OR-NOP + H+ => 3-Oxoadipate + NAD(P)+. 3-oxoadipate:NAD+ oxidoreductase (EC 1.3.1.32), no gene assigned.
- (+)-5-chloromuconolactone <=> 2-Chloro-cis,cis-muconate + H+. RXN-9867 (EC 5.5.1.7), no gene assigned.
- 3-Chlorocatechol + O2 => 2-Chloro-cis,cis-muconate + 2 H+. catechol:oxygen 1,2-oxidoreductase, no gene assigned.